Cholesterol metabolism in Escherichia coli LCT EC106
Subsystem of AGORA2 Escherichia coli LCT EC106, a genome-scale metabolic model of Escherichia coli LCT EC106, version 2.01. It holds 5 reactions and 6 genes.

reaction | equation | compartment | EC | gene rule | PMID
Dimethylallyltranstransferase | Dimethylallyl diphosphate + Isopentenyl diphosphate => Geranyl diphosphate + Diphosphate | cytosol | 2.5.1.1 | (UW5_RS0100235 or WP_000347211.1) and unknown gene and UW5_RS0122305 and unknown gene | -
Geranyltranstransferase | Geranyl diphosphate + Isopentenyl diphosphate => Farnesyl diphosphate + Diphosphate | cytosol | 2.5.1.10 | ((UW5_RS0100235 or WP_000347211.1) and unknown gene and UW5_RS0122305 and unknown gene) or (WP_000347211.1 or UW5_RS0100235) | -
Farnesyltranstransferase | Farnesyl diphosphate + Isopentenyl diphosphate => 2-trans,6-trans,10-trans-geranylgeranyl diphosphate(3-) + Diphosphate | cytosol | 2.5.1.29 | UW5_RS0122305 | -
Farnesyltranstransferase (Trans, Trans, Cis-Geranylgeranyl Diphosphate-Generating) | Farnesyl diphosphate + Isopentenyl diphosphate => Diphosphate + trans,trans,cis-Geranylgeranyl diphosphate | cytosol | 2.5.1.- | UW5_RS0114665 | -
Squalene epoxidase (nad[c]) | H+ + NADH + O2 + squalene => (S)-2,3-epoxysqualene + H2O + NAD+ | cytosol | - | WP_071526279.1 or WP_001298417.1 | -